CoA synthesis in Bacteroides vulgatus ERR2221259
Subsystem of AGORA2 Bacteroides vulgatus ERR2221259, a genome-scale metabolic model of Bacteroides vulgatus ERR2221259, version 2.01. It holds 10 reactions and 8 genes.

1. acyl-carrier protein synthase, EC 2.7.8.7
   apoprotein + CoA → acyl carrier protein + H+ + adenosine 3,5-bismonophosphate(4-)  (cytosol)

2. 3-methyl-2-oxobutanoate hydroxymethyltransferase, EC 2.1.2.11
   3-methyl-2-oxobutanoate + H2O + 5,10-Methylenetetrahydrofolate → 2-Dehydropantoate + 5,6,7,8-Tetrahydrofolate  (cytosol)
   Genes: ERR2221259.contigs.RAST.CDS.1484

3. 2 dehydropantoate 2 reductase, EC 1.1.1.169
   2-Dehydropantoate + H+ + NADPH ⇌ NADP+ + (R)-Pantoate  (cytosol)
   Genes: ERR2221259.contigs.RAST.CDS.2499 or ERR2221259.contigs.RAST.CDS.1131

4. pantothenate synthase, EC 6.3.2.1
   beta-alanine + ATP + (R)-Pantoate → AMP + H+ + (R)-Pantothenate + Diphosphate  (cytosol)
   Genes: ERR2221259.contigs.RAST.CDS.3374

5. Pantothenate Kinase, EC 2.7.1.33
   ATP + (R)-Pantothenate → D-4-Phosphopantothenate + ADP + H+  (cytosol)
   Genes: ERR2221259.contigs.RAST.CDS.2507

6. Phosphopantothenate-Cysteine Ligase, EC 6.3.2.-, 6.3.2.5
   D-4-Phosphopantothenate + ATP + L-cysteine → N-((R)-4-Phosphopantothenoyl)-L-cysteine + AMP + H+ + Diphosphate  (cytosol)
   Genes: ERR2221259.contigs.RAST.CDS.3380

7. Phosphopantothenoylcysteine Decarboxylase, EC 4.1.1.36
   N-((R)-4-Phosphopantothenoyl)-L-cysteine + H+ → CO2 + Pantetheine 4-phosphate  (cytosol)
   Genes: ERR2221259.contigs.RAST.CDS.3380 and ERR2221259.contigs.RAST.CDS.3380

8. Phosphopantetheine Adenylyltransferase (Ec 2.7.7.3)
   ATP + H+ + Pantetheine 4-phosphate → Dephospho-CoA + Diphosphate  (cytosol)
   Genes: ERR2221259.contigs.RAST.CDS.1161

9. Dephospho Coenzyme A Kinase, EC 2.7.1.24
   ATP + Dephospho-CoA → ADP + CoA + H+  (cytosol)
   Genes: ERR2221259.contigs.RAST.CDS.2034

10. (R)-4-Phosphopantothenate:L-Cysteine Ligase Ec:6.3.2.5
   D-4-Phosphopantothenate + CTP + L-cysteine → N-((R)-4-Phosphopantothenoyl)-L-cysteine + CMP + H+ + Diphosphate  (cytosol)
   Genes: ERR2221259.contigs.RAST.CDS.3380

Genes: ERR2221259.contigs.RAST.CDS.2034, ERR2221259.contigs.RAST.CDS.2499, ERR2221259.contigs.RAST.CDS.1131, ERR2221259.contigs.RAST.CDS.1484, ERR2221259.contigs.RAST.CDS.3374, ERR2221259.contigs.RAST.CDS.2507, ERR2221259.contigs.RAST.CDS.3380, ERR2221259.contigs.RAST.CDS.1161